91892.16 (emmamglass/PATHGENN): Cyanoamino acid metabolism
Organism: Legionella pneumophila subsp. fraseri
5 reactions and 4 genes.
The model file names no subsystems; reactions are grouped by the subsystem or pathway that their identifiers have in BiGG, VMH, KEGG or MetaCyc, so a group may be only a fragment of its pathway.
Gene identifiers with a prefix, such as dar:Daro_3329, appear to be sequence matches in KEGG and can belong to other species.

1. alpha-Aminopropiononitrile aminohydrolase (rxn15410_c), EC 3.5.5.1
   alpha-Aminopropiononitrile + 2 H2O + H+ ⇌ NH3 + D-Alanine  (cytosol)
   Genes: dar:Daro_3329

2. gamma-Amino-gamma-cyanobutanoate aminohydrolase (rxn15274_c), EC 3.5.5.1
   4-Amino-4-cyanobutanoic acid + 2 H2O ⇌ NH3 + D-Glutamate  (cytosol)
   Genes: dar:Daro_3329

3. (5-Glutamyl)-peptide:amino-acid 5-glutamyltransferase (rxn02791_c), EC 2.3.2.2
   L-3-Cyanoalanine + L-Glutamate ⇌ gamma-Glutamyl-beta-cyanoalanine + H2O  (cytosol)
   Genes: lpo:LPO_0622 or amd:AMED_0106

4. (R)-Prunasin beta-D-glucohydrolase (rxn15343_c), EC 3.2.1.118
   H2O + (R)-Prunasin ⇌ Mandelonitrile + ALPHA-D-GLUCOSE  (cytosol)
   Genes: lxy:O159_27230

5. amygdalin beta-glucosidase (rxn15387_c), EC 3.2.1.117
   (R)-Prunasin + ALPHA-D-GLUCOSE ⇌ (R)-Amygdalin + H2O  (cytosol)
   Genes: lxy:O159_27230